KBase model GCF_000732945.1: Nicotinate and nicotinamide metabolism
Organism: Corynebacterium atypicum
9 reactions and 7 genes.
The model file names no subsystems; reactions are grouped by the subsystem or pathway that their identifiers have in BiGG, VMH, KEGG or MetaCyc, so a group may be only a fragment of its pathway.

1. Nicotinamide amidohydrolase, EC 3.5.1.19, 3.5.1.4
   H2O + Nicotinamide → NH3 + Niacin  (cytosol)
   Genes: CATYP_RS08255

2. Nicotinate D-ribonucleotide:diphosphate phosphoribosyltransferase, EC 2.4.2.11
   PPi + Nicotinate ribonucleotide ⇌ PRPP + Niacin  (cytosol)
   Genes: CATYP_RS08330

3. Nicotinate-nucleotide:pyrophosphate phosphoribosyltransferase (carboxylating), EC 2.4.2.19
   H+ + PRPP + Quinolinate → CO2 + PPi + Nicotinate ribonucleotide  (cytosol)

4. ATP:nicotinamide-nucleotide adenylyltransferase, EC 2.7.7.1, 2.7.7.18
   ATP + Nicotinate ribonucleotide ⇌ PPi + Deamido-NAD  (cytosol)
   Genes: CATYP_RS07895

5. deamido-NAD+:ammonia ligase (AMP-forming), EC 6.3.1.5, 6.3.5.1
   ATP + NH3 + Deamido-NAD → NAD + PPi + AMP + 2 H+  (cytosol)
   Genes: CATYP_RS08385

6. NADPH:NAD+ oxidoreductase (B-specific), EC 1.6.1.1, 1.6.1.2, 1.6.1.3
   NAD + NADPH ⇌ NADH + NADP  (cytosol)
   Genes: CATYP_RS07525 or CATYP_RS07530

7. ATP:NAD+ 2'-phosphotransferase, EC 2.7.1.23
   ATP + NAD ⇌ NADP + ADP + H+  (cytosol)
   Genes: CATYP_RS05525

8. L-aspartate:oxygen oxidoreductase, EC 1.4.3.16
   O2 + L-Aspartate → H2O2 + H+ + Iminoaspartate  (cytosol)

9. glycerone phosphate:iminosuccinate alkyltransferase (cyclizing), EC 2.5.1.72
   Glycerone-phosphate + Iminoaspartate → 2 H2O + Phosphate + Quinolinate  (cytosol)